Transport in Vibrio natriegens (part 3 of 3)
Subsystem of Vibrio Natriegens GEM (stelmo/VibrioNatriegens), a genome-scale metabolic model of Vibrio natriegens. It holds 438 reactions and 191 genes.
The model file names no subsystems; reactions are grouped by the subsystem or pathway that their identifiers have in BiGG, VMH, KEGG or MetaCyc, so a group may be only a fragment of its pathway.

264. Antiport H(+)::L-cysteine (ANTI_15378_35235)
   H(+) [cytosol] + L-cysteine [periplasm] <-> H(+) [periplasm] + L-cysteine [cytosol]
   Genes: rhtC [PN96_RS13925] or rhtB [PN96_RS18280] or leuE [PN96_RS22965] or rhtB [PN96_RS06595] or eamB [PN96_RS16785] or yahN [PN96_RS17440] or rhtC [PN96_RS18165] or leuE [PN96_RS05190] or rhtB [PN96_RS14120] or leuE [PN96_RS19575] Closed in the default model.

265. Symport H(+)::L-cysteine (SYM_15378_35235)
   H(+) [periplasm] + L-cysteine [periplasm] <-> H(+) [cytosol] + L-cysteine [cytosol]
   Genes: puuP [PN96_RS21990] or puuP [PN96_RS22035] or gabP [PN96_RS16060] or yjeH [PN96_RS18150]

266. Diffusion 2-phosphoglycolate (DF_58033)
   2-phosphoglycolate [extracellular] <-> 2-phosphoglycolate [periplasm]

267. Permease 2-phosphoglycolate (PERM_58033)
   2-phosphoglycolate [periplasm] <-> 2-phosphoglycolate [cytosol]

268. Diffusion 2',3'-cyclophospho-CMP (DF_60877)
   2',3'-cyclophospho-CMP [extracellular] <-> 2',3'-cyclophospho-CMP [periplasm]

269. Permease 2',3'-cyclophospho-CMP (PERM_60877)
   2',3'-cyclophospho-CMP [periplasm] <-> 2',3'-cyclophospho-CMP [cytosol]

270. Diffusion pimeloyl-pantetheine-4-phosphorylserine methyl ester residue (DF_82735)
   pimeloyl-pantetheine-4-phosphorylserine methyl ester residue [extracellular] <-> pimeloyl-pantetheine-4-phosphorylserine methyl ester residue [periplasm]

271. Permease pimeloyl-pantetheine-4-phosphorylserine methyl ester residue (PERM_82735)
   pimeloyl-pantetheine-4-phosphorylserine methyl ester residue [periplasm] <-> pimeloyl-pantetheine-4-phosphorylserine methyl ester residue [cytosol]

272. Diffusion L-cystine (DF_35491)
   L-cystine [extracellular] <-> L-cystine [periplasm]

273. Permease L-cystine (PERM_35491)
   L-cystine [periplasm] <-> L-cystine [cytosol]

274. Diffusion H2O (DF_15377)
   H2O [extracellular] <-> H2O [periplasm]

275. Diffusion (2S)-hydroxybutanoate (DF_73709)
   (2S)-hydroxybutanoate [extracellular] <-> (2S)-hydroxybutanoate [periplasm]

276. Permease (2S)-hydroxybutanoate (PERM_73709)
   (2S)-hydroxybutanoate [periplasm] <-> (2S)-hydroxybutanoate [cytosol]

277. Permease CO2 (PERM_16526)
   CO2 [periplasm] <-> CO2 [cytosol]

278. Diffusion a CDP-1,2-diacyl-sn-glycerol (DF_58332)
   a CDP-1,2-diacyl-sn-glycerol [extracellular] <-> a CDP-1,2-diacyl-sn-glycerol [periplasm]

279. Permease a CDP-1,2-diacyl-sn-glycerol (PERM_58332)
   a CDP-1,2-diacyl-sn-glycerol [periplasm] <-> a CDP-1,2-diacyl-sn-glycerol [cytosol]

280. Diffusion 2'-deoxyadenosine (DF_17256)
   2'-deoxyadenosine [extracellular] <-> 2'-deoxyadenosine [periplasm]

281. Permease 2'-deoxyadenosine (PERM_17256)
   2'-deoxyadenosine [periplasm] <-> 2'-deoxyadenosine [cytosol]

282. Diffusion L-glutamate (DF_29985)
   L-glutamate [extracellular] <-> L-glutamate [periplasm]

283. Transport L-glutamate ABC (ABC_29985)
   H2O [cytosol] + L-glutamate [periplasm] + ATP [cytosol] -> H(+) [cytosol] + L-glutamate [cytosol] + phosphate [cytosol] + ADP [cytosol]
   Genes: (yhdZ [PN96_RS05575] and yhdW [PN96_RS05590] and yhdY [PN96_RS05580] and yhdX [PN96_RS05585]) or (yhdX [PN96_RS05015] and yhdW [PN96_RS05010] and yhdZ [PN96_RS05025] and yhdY [PN96_RS05020])

284. Diffusion D-arabinitol (DF_18333)
   D-arabinitol [extracellular] <-> D-arabinitol [periplasm]

285. Permease D-arabinitol (PERM_18333)
   D-arabinitol [periplasm] <-> D-arabinitol [cytosol]

286. Diffusion L-glutamine (DF_58359)
   L-glutamine [extracellular] <-> L-glutamine [periplasm]

287. Transport L-glutamine ABC (ABC_58359)
   H2O [cytosol] + ATP [cytosol] + L-glutamine [periplasm] -> H(+) [cytosol] + phosphate [cytosol] + ADP [cytosol] + L-glutamine [cytosol]
   Genes: (yhdZ [PN96_RS05575] and yhdW [PN96_RS05590] and yhdY [PN96_RS05580] and yhdX [PN96_RS05585]) or (yhdX [PN96_RS05015] and yhdW [PN96_RS05010] and yhdZ [PN96_RS05025] and yhdY [PN96_RS05020])

288. Symport H(+)::L-glutamine (SYM_15378_58359)
   H(+) [periplasm] + L-glutamine [periplasm] <-> H(+) [cytosol] + L-glutamine [cytosol]
   Genes: puuP [PN96_RS21990] or puuP [PN96_RS22035] or gabP [PN96_RS16060] or yjeH [PN96_RS18150]

289. Diffusion thiosulfate (DF_33542)
   thiosulfate [extracellular] <-> thiosulfate [periplasm]

290. Permease thiosulfate (PERM_33542)
   thiosulfate [periplasm] <-> thiosulfate [cytosol]

291. Diffusion urea (DF_16199)
   urea [extracellular] <-> urea [periplasm]

292. Transport urea ABC (ABC_16199)
   H2O [cytosol] + urea [periplasm] + ATP [cytosol] -> H(+) [cytosol] + urea [cytosol] + phosphate [cytosol] + ADP [cytosol]
   Genes: livH [PN96_RS06300] and livK [PN96_RS06305] and livF [PN96_RS06285] and livG [PN96_RS06290] and livM [PN96_RS06295]

293. Diffusion H2 (DF_18276)
   H2 [extracellular] <-> H2 [periplasm]

294. Permease H2 (PERM_18276)
   H2 [periplasm] <-> H2 [cytosol]

295. Diffusion CoA (DF_57287)
   CoA [extracellular] <-> CoA [periplasm]

296. Diffusion dIMP (DF_61194)
   dIMP [extracellular] <-> dIMP [periplasm]

297. Permease dIMP (PERM_61194)
   dIMP [periplasm] <-> dIMP [cytosol]

298. Diffusion beta-D-glucose (DF_15903)
   beta-D-glucose [extracellular] <-> beta-D-glucose [periplasm]

299. Transport beta-D-glucose PTS (PTS_15903)
   beta-D-glucose [periplasm] + phosphoenolpyruvate [cytosol] -> pyruvate [cytosol] + beta-D-glucose 6-phosphate [cytosol]
   Genes: (ptsI [PN96_RS09645] and malX [PN96_RS03595] and crr [PN96_RS09650] and ptsH [PN96_RS09640]) or (ptsI [PN96_RS09645] and ptsG [PN96_RS03605] and crr [PN96_RS09650] and ptsH [PN96_RS09640])

300. Transport beta-D-glucose ABC (ABC_15903)
   H2O [cytosol] + beta-D-glucose [periplasm] + ATP [cytosol] -> H(+) [cytosol] + beta-D-glucose [cytosol] + phosphate [cytosol] + ADP [cytosol]
   Genes: ugpA [PN96_RS09140] and ycjP [PN96_RS09135] and xxx [PN96_RS09145]

301. Diffusion L-valine (DF_57762)
   L-valine [extracellular] <-> L-valine [periplasm]

302. Transport L-valine ABC (ABC_57762)
   H2O [cytosol] + ATP [cytosol] + L-valine [periplasm] -> H(+) [cytosol] + phosphate [cytosol] + ADP [cytosol] + L-valine [cytosol]
   Genes: (yhdZ [PN96_RS05575] and yhdW [PN96_RS05590] and yhdY [PN96_RS05580] and yhdX [PN96_RS05585]) or (yhdX [PN96_RS05015] and yhdW [PN96_RS05010] and yhdZ [PN96_RS05025] and yhdY [PN96_RS05020]) or (livM [PN96_RS19175] and xxx [PN96_RS19180] and livF [PN96_RS19185] and livH [PN96_RS19170]) or (livM [PN96_RS19175] and livG [PN96_RS19160] and livH [PN96_RS17230] and livJ [PN96_RS17225] and livF [PN96_RS24345])

303. Diffusion sarcosine (DF_57433)
   sarcosine [extracellular] <-> sarcosine [periplasm]

304. Permease sarcosine (PERM_57433)
   sarcosine [periplasm] <-> sarcosine [cytosol]

305. Diffusion sucrose (DF_17992)
   sucrose [extracellular] <-> sucrose [periplasm]

306. Transport sucrose PTS (PTS_17992)
   sucrose [periplasm] + phosphoenolpyruvate [cytosol] -> pyruvate [cytosol] + sucrose 6(F)-phosphate [cytosol]
   Genes: (treB [PN96_RS15905] and ptsI [PN96_RS09645] and ptsH [PN96_RS09640]) or (ptsI [PN96_RS09645] and murP [PN96_RS11690] and ptsH [PN96_RS09640])

307. Diffusion N-acetyl-L-phenylalanine (DF_57702)
   N-acetyl-L-phenylalanine [extracellular] <-> N-acetyl-L-phenylalanine [periplasm]

308. Permease N-acetyl-L-phenylalanine (PERM_57702)
   N-acetyl-L-phenylalanine [periplasm] <-> N-acetyl-L-phenylalanine [cytosol]

309. Diffusion UDP-N-acetyl-alpha-D-muramoyl-L-alanyl-gamma-D-glutamyl-meso-2,6-diaminopimeloyl-D-alanyl-D-alanine (DF_61386)
   UDP-N-acetyl-alpha-D-muramoyl-L-alanyl-gamma-D-glutamyl-meso-2,6-diaminopimeloyl-D-alanyl-D-alanine [extracellular] <-> UDP-N-acetyl-alpha-D-muramoyl-L-alanyl-gamma-D-glutamyl-meso-2,6-diaminopimeloyl-D-alanyl-D-alanine [periplasm]

310. Permease UDP-N-acetyl-alpha-D-muramoyl-L-alanyl-gamma-D-glutamyl-meso-2,6-diaminopimeloyl-D-alanyl-D-alanine (PERM_61386)
   UDP-N-acetyl-alpha-D-muramoyl-L-alanyl-gamma-D-glutamyl-meso-2,6-diaminopimeloyl-D-alanyl-D-alanine [periplasm] <-> UDP-N-acetyl-alpha-D-muramoyl-L-alanyl-gamma-D-glutamyl-meso-2,6-diaminopimeloyl-D-alanyl-D-alanine [cytosol]

311. Diffusion 2-deoxy-D-ribose (DF_90761)
   2-deoxy-D-ribose [extracellular] <-> 2-deoxy-D-ribose [periplasm]

312. Permease 2-deoxy-D-ribose (PERM_90761)
   2-deoxy-D-ribose [periplasm] <-> 2-deoxy-D-ribose [cytosol]

313. Diffusion alpha-D-galactose (DF_28061)
   alpha-D-galactose [extracellular] <-> alpha-D-galactose [periplasm]

314. Permease alpha-D-galactose (PERM_28061)
   alpha-D-galactose [periplasm] <-> alpha-D-galactose [cytosol]

315. Diffusion beta-lactose (DF_36218)
   beta-lactose [extracellular] <-> beta-lactose [periplasm]

316. Permease beta-lactose (PERM_36218)
   beta-lactose [periplasm] <-> beta-lactose [cytosol]

317. Diffusion UDP-N-acetyl-alpha-D-galactosamine (DF_67138)
   UDP-N-acetyl-alpha-D-galactosamine [extracellular] <-> UDP-N-acetyl-alpha-D-galactosamine [periplasm]

318. Permease UDP-N-acetyl-alpha-D-galactosamine (PERM_67138)
   UDP-N-acetyl-alpha-D-galactosamine [periplasm] <-> UDP-N-acetyl-alpha-D-galactosamine [cytosol]

319. Diffusion O-acetyl-L-serine (DF_58340)
   O-acetyl-L-serine [extracellular] <-> O-acetyl-L-serine [periplasm]

320. Antiport H(+)::O-acetyl-L-serine (ANTI_15378_58340)
   H(+) [cytosol] + O-acetyl-L-serine [periplasm] <-> H(+) [periplasm] + O-acetyl-L-serine [cytosol]
   Genes: rhtB [PN96_RS06595] or leuE [PN96_RS05190] or leuE [PN96_RS19575] or leuE [PN96_RS22965] or rhtC [PN96_RS13925] or rhtB [PN96_RS14120] or rhtC [PN96_RS18165] or eamB [PN96_RS16785] or yahN [PN96_RS17440] or rhtB [PN96_RS18280]

321. Diffusion 4-methylsulfanyl-2-oxobutanoate (DF_16723)
   4-methylsulfanyl-2-oxobutanoate [extracellular] <-> 4-methylsulfanyl-2-oxobutanoate [periplasm]

322. Permease 4-methylsulfanyl-2-oxobutanoate (PERM_16723)
   4-methylsulfanyl-2-oxobutanoate [periplasm] <-> 4-methylsulfanyl-2-oxobutanoate [cytosol]

323. Diffusion sirohydrochlorin (DF_58351)
   sirohydrochlorin [extracellular] <-> sirohydrochlorin [periplasm]

324. Permease sirohydrochlorin (PERM_58351)
   sirohydrochlorin [periplasm] <-> sirohydrochlorin [cytosol]

325. Diffusion L-isoleucine (DF_58045)
   L-isoleucine [extracellular] <-> L-isoleucine [periplasm]

326. Transport L-isoleucine ABC (ABC_58045)
   H2O [cytosol] + ATP [cytosol] + L-isoleucine [periplasm] -> H(+) [cytosol] + phosphate [cytosol] + ADP [cytosol] + L-isoleucine [cytosol]
   Genes: (yhdZ [PN96_RS05575] and yhdW [PN96_RS05590] and yhdY [PN96_RS05580] and yhdX [PN96_RS05585]) or (yhdX [PN96_RS05015] and yhdW [PN96_RS05010] and yhdZ [PN96_RS05025] and yhdY [PN96_RS05020]) or (livM [PN96_RS19175] and xxx [PN96_RS19180] and livF [PN96_RS19185] and livH [PN96_RS19170]) or (livM [PN96_RS19175] and livG [PN96_RS19160] and livH [PN96_RS17230] and livJ [PN96_RS17225] and livF [PN96_RS24345])

327. Diffusion (R)-glycerate (DF_16659)
   (R)-glycerate [extracellular] <-> (R)-glycerate [periplasm]

328. Permease (R)-glycerate (PERM_16659)
   (R)-glycerate [periplasm] <-> (R)-glycerate [cytosol]

329. Diffusion glycerol (DF_17754)
   glycerol [extracellular] <-> glycerol [periplasm]

330. Permease glycerol (PERM_17754)
   glycerol [periplasm] <-> glycerol [cytosol]
   Genes: aqpZ [PN96_RS03030] or glpF [PN96_RS01985]

331. Diffusion pyridoxal (DF_17310)
   pyridoxal [extracellular] <-> pyridoxal [periplasm]

332. Permease pyridoxal (PERM_17310)
   pyridoxal [periplasm] <-> pyridoxal [cytosol]

333. Diffusion carbamate (DF_13941)
   carbamate [extracellular] <-> carbamate [periplasm]

334. Permease carbamate (PERM_13941)
   carbamate [periplasm] <-> carbamate [cytosol]

335. Diffusion O2 (DF_15379)
   O2 [extracellular] <-> O2 [periplasm]

336. Diffusion XTP (DF_61314)
   XTP [extracellular] <-> XTP [periplasm]

337. Permease XTP (PERM_61314)
   XTP [periplasm] <-> XTP [cytosol]

338. Diffusion CO2 (DF_16526)
   CO2 [extracellular] <-> CO2 [periplasm]

339. Diffusion D-threo-isocitrate (DF_15562)
   D-threo-isocitrate [extracellular] <-> D-threo-isocitrate [periplasm]

340. Symport H(+)::D-threo-isocitrate (SYM_15378_15562)
   H(+) [periplasm] + D-threo-isocitrate [periplasm] <-> H(+) [cytosol] + D-threo-isocitrate [cytosol]
   Genes: tctC [PN96_RS05410] or tctA [PN96_RS05400]

341. Diffusion succinate (DF_30031)
   succinate [extracellular] <-> succinate [periplasm]

342. Diffusion heme b (DF_60344)
   heme b [extracellular] <-> heme b [periplasm]

343. Transport heme b ABC (ABC_60344)
   H2O [cytosol] + ATP [cytosol] + heme b [periplasm] -> H(+) [cytosol] + phosphate [cytosol] + ADP [cytosol] + heme b [cytosol]
   Genes: ccmD [PN96_RS02785] and ccmC [PN96_RS02780] and ccmA [PN96_RS02770] and ccmB [PN96_RS02775]

344. Diffusion D-glyceraldehyde (DF_17378)
   D-glyceraldehyde [extracellular] <-> D-glyceraldehyde [periplasm]

345. Permease D-glyceraldehyde (PERM_17378)
   D-glyceraldehyde [periplasm] <-> D-glyceraldehyde [cytosol]

346. Diffusion 2-oxoglutarate (DF_16810)
   2-oxoglutarate [extracellular] <-> 2-oxoglutarate [periplasm]

347. Symport H(+)::2-oxoglutarate (SYM_15378_16810)
   H(+) [periplasm] + 2-oxoglutarate [periplasm] <-> H(+) [cytosol] + 2-oxoglutarate [cytosol]
   Genes: xxx [PN96_RS22375]

348. Diffusion 7,8-dihydrofolate (DF_57451)
   7,8-dihydrofolate [extracellular] <-> 7,8-dihydrofolate [periplasm]

349. Permease 7,8-dihydrofolate (PERM_57451)
   7,8-dihydrofolate [periplasm] <-> 7,8-dihydrofolate [cytosol]

350. Diffusion dialurate (DF_140629)
   dialurate [extracellular] <-> dialurate [periplasm]

351. Permease dialurate (PERM_140629)
   dialurate [periplasm] <-> dialurate [cytosol]

352. Diffusion L-rhamnopyranose (DF_62346)
   L-rhamnopyranose [extracellular] <-> L-rhamnopyranose [periplasm]

353. Permease L-rhamnopyranose (PERM_62346)
   L-rhamnopyranose [periplasm] <-> L-rhamnopyranose [cytosol]

354. Diffusion pyridoxamine (DF_57761)
   pyridoxamine [extracellular] <-> pyridoxamine [periplasm]

355. Permease pyridoxamine (PERM_57761)
   pyridoxamine [periplasm] <-> pyridoxamine [cytosol]

356. Permease O2 (PERM_15379)
   O2 [periplasm] <-> O2 [cytosol]

357. Diffusion indole (DF_16881)
   indole [extracellular] <-> indole [periplasm]

358. Permease indole (PERM_16881)
   indole [periplasm] <-> indole [cytosol]

359. Diffusion dodecanoate (DF_18262)
   dodecanoate [extracellular] <-> dodecanoate [periplasm]

360. Permease dodecanoate (PERM_18262)
   dodecanoate [periplasm] <-> dodecanoate [cytosol]

361. Diffusion N-methyl-L-glutamate (DF_29083)
   N-methyl-L-glutamate [extracellular] <-> N-methyl-L-glutamate [periplasm]

362. Permease N-methyl-L-glutamate (PERM_29083)
   N-methyl-L-glutamate [periplasm] <-> N-methyl-L-glutamate [cytosol]

363. Diffusion adenosine (DF_16335)
   adenosine [extracellular] <-> adenosine [periplasm]

364. Permease adenosine (PERM_16335)
   adenosine [periplasm] <-> adenosine [cytosol]

365. Diffusion choline (DF_15354)
   choline [extracellular] <-> choline [periplasm]

366. Symport choline::H(+) (SYM_15354_15378)
   choline [periplasm] + H(+) [periplasm] <-> choline [cytosol] + H(+) [cytosol]
   Genes: betT [PN96_RS15305] and betT [PN96_RS06115] and betT [PN96_RS23610] and betT [PN96_RS17645] and betT [PN96_RS21680] and betT [PN96_RS04220] and betT [PN96_RS22655]

367. Diffusion pyruvate (DF_15361)
   pyruvate [extracellular] <-> pyruvate [periplasm]

368. Diffusion ITP (DF_61402)
   ITP [extracellular] <-> ITP [periplasm]

369. Permease ITP (PERM_61402)
   ITP [periplasm] <-> ITP [cytosol]

370. Diffusion L-threonine (DF_57926)
   L-threonine [extracellular] <-> L-threonine [periplasm]

371. Transport L-threonine ABC (ABC_57926)
   H2O [cytosol] + ATP [cytosol] + L-threonine [periplasm] -> H(+) [cytosol] + phosphate [cytosol] + ADP [cytosol] + L-threonine [cytosol]
   Genes: (yhdZ [PN96_RS05575] and yhdW [PN96_RS05590] and yhdY [PN96_RS05580] and yhdX [PN96_RS05585]) or (yhdX [PN96_RS05015] and yhdW [PN96_RS05010] and yhdZ [PN96_RS05025] and yhdY [PN96_RS05020])

372. Symport H(+)::L-threonine (SYM_15378_57926)
   H(+) [periplasm] + L-threonine [periplasm] <-> H(+) [cytosol] + L-threonine [cytosol]
   Genes: puuP [PN96_RS21990] or puuP [PN96_RS22035] or gabP [PN96_RS16060] or yjeH [PN96_RS18150]

373. Diffusion S-sulfanyl-L-cysteine (DF_58591)
   S-sulfanyl-L-cysteine [extracellular] <-> S-sulfanyl-L-cysteine [periplasm]

374. Permease S-sulfanyl-L-cysteine (PERM_58591)
   S-sulfanyl-L-cysteine [periplasm] <-> S-sulfanyl-L-cysteine [cytosol]

375. Diffusion 4-hydroxy-2-oxoglutarate (DF_17742)
   4-hydroxy-2-oxoglutarate [extracellular] <-> 4-hydroxy-2-oxoglutarate [periplasm]

376. Permease 4-hydroxy-2-oxoglutarate (PERM_17742)
   4-hydroxy-2-oxoglutarate [periplasm] <-> 4-hydroxy-2-oxoglutarate [cytosol]

377. Diffusion spermidine (DF_57834)
   spermidine [extracellular] <-> spermidine [periplasm]

378. Transport spermidine ABC (ABC_57834)
   H2O [cytosol] + ATP [cytosol] + spermidine [periplasm] -> H(+) [cytosol] + phosphate [cytosol] + ADP [cytosol] + spermidine [cytosol]
   Genes: potB [PN96_RS05885] and potC [PN96_RS05890] and potA [PN96_RS05880] and potD [PN96_RS05895]

379. Diffusion O-(S-malonylpantetheine-4'-phosphoryl)-L-serine residue (DF_78449)
   O-(S-malonylpantetheine-4'-phosphoryl)-L-serine residue [extracellular] <-> O-(S-malonylpantetheine-4'-phosphoryl)-L-serine residue [periplasm]

380. Permease O-(S-malonylpantetheine-4'-phosphoryl)-L-serine residue (PERM_78449)
   O-(S-malonylpantetheine-4'-phosphoryl)-L-serine residue [periplasm] <-> O-(S-malonylpantetheine-4'-phosphoryl)-L-serine residue [cytosol]

381. Permease diphosphate (PERM_33019)
   diphosphate [periplasm] <-> diphosphate [cytosol]

382. Diffusion taurine (DF_507393)
   taurine [extracellular] <-> taurine [periplasm]

383. Transport taurine ABC (ABC_507393)
   H2O [cytosol] + ATP [cytosol] + taurine [periplasm] -> H(+) [cytosol] + phosphate [cytosol] + ADP [cytosol] + taurine [cytosol]
   Genes: tauA [PN96_RS16300] and tauB [PN96_RS16295] and tauC [PN96_RS16290]

384. Diffusion tetrahydropteroyltri-L-glutamate (DF_58140)
   tetrahydropteroyltri-L-glutamate [extracellular] <-> tetrahydropteroyltri-L-glutamate [periplasm]

385. Permease tetrahydropteroyltri-L-glutamate (PERM_58140)
   tetrahydropteroyltri-L-glutamate [periplasm] <-> tetrahydropteroyltri-L-glutamate [cytosol]

386. Diffusion (S)-4,5-dihydroxypentane-2,3-dione (DF_29484)
   (S)-4,5-dihydroxypentane-2,3-dione [extracellular] <-> (S)-4,5-dihydroxypentane-2,3-dione [periplasm]

387. Permease (S)-4,5-dihydroxypentane-2,3-dione (PERM_29484)
   (S)-4,5-dihydroxypentane-2,3-dione [periplasm] <-> (S)-4,5-dihydroxypentane-2,3-dione [cytosol]

388. Diffusion nitrate (DF_17632)
   nitrate [extracellular] <-> nitrate [periplasm]

389. Symport H(+)::nitrate (SYM_15378_17632)
   H(+) [periplasm] + nitrate [periplasm] <-> H(+) [cytosol] + nitrate [cytosol]
   Genes: focA [PN96_RS21060] or focA [PN96_RS07820] or focA [PN96_RS20605] or garP [PN96_RS19415]

390. Diffusion 2',3'-cyclophospho-AMP (DF_60879)
   2',3'-cyclophospho-AMP [extracellular] <-> 2',3'-cyclophospho-AMP [periplasm]

391. Permease 2',3'-cyclophospho-AMP (PERM_60879)
   2',3'-cyclophospho-AMP [periplasm] <-> 2',3'-cyclophospho-AMP [cytosol]

392. Diffusion a 1,2-diacyl-sn-glycero-3-phospho-L-serine (DF_57262)
   a 1,2-diacyl-sn-glycero-3-phospho-L-serine [extracellular] <-> a 1,2-diacyl-sn-glycero-3-phospho-L-serine [periplasm]

393. Permease a 1,2-diacyl-sn-glycero-3-phospho-L-serine (PERM_57262)
   a 1,2-diacyl-sn-glycero-3-phospho-L-serine [periplasm] <-> a 1,2-diacyl-sn-glycero-3-phospho-L-serine [cytosol]

394. Diffusion guanine (DF_16235)
   guanine [extracellular] <-> guanine [periplasm]

395. Diffusion acetyl-CoA (DF_57288)
   acetyl-CoA [extracellular] <-> acetyl-CoA [periplasm]

396. Antiport CoA::acetyl-CoA (ANTI_57287_57288)
   CoA [cytosol] + acetyl-CoA [periplasm] <-> CoA [periplasm] + acetyl-CoA [cytosol]
   Genes: ampG [PN96_RS02120]

397. Diffusion thymine (DF_17821)
   thymine [extracellular] <-> thymine [periplasm]

398. Permease thymine (PERM_17821)
   thymine [periplasm] <-> thymine [cytosol]

399. Diffusion sn-glycerol 3-phosphate (DF_57597)
   sn-glycerol 3-phosphate [extracellular] <-> sn-glycerol 3-phosphate [periplasm]

400. Symport H(+)::sn-glycerol 3-phosphate (SYM_15378_57597)
   H(+) [periplasm] + sn-glycerol 3-phosphate [periplasm] <-> H(+) [cytosol] + sn-glycerol 3-phosphate [cytosol]
   Genes: shiA [PN96_RS06335] or glpT [PN96_RS01990] or xxx [PN96_RS15955]

401. Diffusion 2',3'-cyclophospho-GMP (DF_60837)
   2',3'-cyclophospho-GMP [extracellular] <-> 2',3'-cyclophospho-GMP [periplasm]

402. Permease 2',3'-cyclophospho-GMP (PERM_60837)
   2',3'-cyclophospho-GMP [periplasm] <-> 2',3'-cyclophospho-GMP [cytosol]

403. Diffusion L-allo-threonine (DF_58585)
   L-allo-threonine [extracellular] <-> L-allo-threonine [periplasm]

404. Permease L-allo-threonine (PERM_58585)
   L-allo-threonine [periplasm] <-> L-allo-threonine [cytosol]

405. Diffusion phosphate (DF_43474)
   phosphate [extracellular] <-> phosphate [periplasm]

406. Diffusion norspermidine (DF_57920)
   norspermidine [extracellular] <-> norspermidine [periplasm]

407. Permease norspermidine (PERM_57920)
   norspermidine [periplasm] <-> norspermidine [cytosol]

408. Diffusion O-(pantetheine-4'-phosphoryl)-L-serine residue (DF_64479)
   O-(pantetheine-4'-phosphoryl)-L-serine residue [extracellular] <-> O-(pantetheine-4'-phosphoryl)-L-serine residue [periplasm]

409. Permease O-(pantetheine-4'-phosphoryl)-L-serine residue (PERM_64479)
   O-(pantetheine-4'-phosphoryl)-L-serine residue [periplasm] <-> O-(pantetheine-4'-phosphoryl)-L-serine residue [cytosol]

410. Diffusion D-glutamine (DF_58000)
   D-glutamine [extracellular] <-> D-glutamine [periplasm]

411. Permease D-glutamine (PERM_58000)
   D-glutamine [periplasm] <-> D-glutamine [cytosol]

412. Diffusion 2'-deoxycytidine (DF_15698)
   2'-deoxycytidine [extracellular] <-> 2'-deoxycytidine [periplasm]

413. Permease 2'-deoxycytidine (PERM_15698)
   2'-deoxycytidine [periplasm] <-> 2'-deoxycytidine [cytosol]

414. Diffusion 2',3'-cyclophospho-UMP (DF_60873)
   2',3'-cyclophospho-UMP [extracellular] <-> 2',3'-cyclophospho-UMP [periplasm]

415. Permease 2',3'-cyclophospho-UMP (PERM_60873)
   2',3'-cyclophospho-UMP [periplasm] <-> 2',3'-cyclophospho-UMP [cytosol]

416. Diffusion formate (DF_15740)
   formate [extracellular] <-> formate [periplasm]

417. Diffusion (S)-allantoin (DF_15678)
   (S)-allantoin [extracellular] <-> (S)-allantoin [periplasm]

418. Symport H(+)::(S)-allantoin (SYM_15378_15678)
   H(+) [periplasm] + (S)-allantoin [periplasm] <-> H(+) [cytosol] + (S)-allantoin [cytosol]
   Genes: xxx [PN96_RS10460] or ybbW [PN96_RS06405] or ybbW [PN96_RS22170]

419. Diffusion propanoate (DF_17272)
   propanoate [extracellular] <-> propanoate [periplasm]

420. Permease propanoate (PERM_17272)
   propanoate [periplasm] <-> propanoate [cytosol]

421. Diffusion cytosine (DF_16040)
   cytosine [extracellular] <-> cytosine [periplasm]

422. Symport H(+)::cytosine (SYM_15378_16040)
   H(+) [periplasm] + cytosine [periplasm] <-> H(+) [cytosol] + cytosine [cytosol]
   Genes: xxx [PN96_RS10460] or ybbW [PN96_RS06405] or ybbW [PN96_RS22170]

423. Diffusion nicotinamide (DF_17154)
   nicotinamide [extracellular] <-> nicotinamide [periplasm]

424. Permease nicotinamide (PERM_17154)
   nicotinamide [periplasm] <-> nicotinamide [cytosol]

425. Diffusion 5-amino-4-imidazolecarboxyamide (DF_2030)
   5-amino-4-imidazolecarboxyamide [extracellular] <-> 5-amino-4-imidazolecarboxyamide [periplasm]

426. Permease 5-amino-4-imidazolecarboxyamide (PERM_2030)
   5-amino-4-imidazolecarboxyamide [periplasm] <-> 5-amino-4-imidazolecarboxyamide [cytosol]

427. Diffusion D-serine (DF_35247)
   D-serine [extracellular] <-> D-serine [periplasm]

428. Permease D-serine (PERM_35247)
   D-serine [periplasm] <-> D-serine [cytosol]

429. Diffusion N-acetyl-D-glucosamine (DF_506227)
   N-acetyl-D-glucosamine [extracellular] <-> N-acetyl-D-glucosamine [periplasm]

430. Transport N-acetyl-D-glucosamine PTS (PTS_506227)
   N-acetyl-D-glucosamine [periplasm] + phosphoenolpyruvate [cytosol] -> pyruvate [cytosol] + N-acetyl-D-glucosamine 6-phosphate [cytosol]
   Genes: (ptsI [PN96_RS09645] and nagE [PN96_RS13365] and ptsH [PN96_RS09640]) or (nagE [PN96_RS09475] and ptsI [PN96_RS09645] and ptsH [PN96_RS09640])

431. Diffusion cytidine (DF_17562)
   cytidine [extracellular] <-> cytidine [periplasm]

432. Permease cytidine (PERM_17562)
   cytidine [periplasm] <-> cytidine [cytosol]

433. Diffusion sulfur (DF_26833)
   sulfur [extracellular] <-> sulfur [periplasm]

434. Permease sulfur (PERM_26833)
   sulfur [periplasm] <-> sulfur [cytosol]

435. Diffusion acetaldehyde (DF_15343)
   acetaldehyde [extracellular] <-> acetaldehyde [periplasm]

436. Permease acetaldehyde (PERM_15343)
   acetaldehyde [periplasm] <-> acetaldehyde [cytosol]

437. Diffusion (2-hydroxyphenyl)acetate (DF_62423)
   (2-hydroxyphenyl)acetate [extracellular] <-> (2-hydroxyphenyl)acetate [periplasm]

438. Permease (2-hydroxyphenyl)acetate (PERM_62423)
   (2-hydroxyphenyl)acetate [periplasm] <-> (2-hydroxyphenyl)acetate [cytosol]